Pathway: alpha-Linolenic acid metabolism - Burkholderia multivorans ATCC BAA-247
KEGG pathway bmul00592
Organism: Burkholderia multivorans ATCC BAA-247 (Prokaryotes > Bacteria > Betaproteobacteria > Burkholderia)
Genes are placed on KEGG's reference pathway by orthology. The organism may not use every step.
Class: Metabolism > Lipid metabolism

Reactions:
3-Oxo-OPC8-CoA => OPC6-CoA. OPC6-CoA + Acetyl-CoA <=> CoA + 3-Oxo-OPC8-CoA (R07891, EC 2.3.1.16). Catalysed by acetyl-CoA acyltransferase: NP80_2853.
3-Oxo-OPC6-CoA => OPC4-CoA. OPC4-CoA + Acetyl-CoA <=> CoA + 3-Oxo-OPC6-CoA (R07895, EC 2.3.1.16). Catalysed by acetyl-CoA acyltransferase: NP80_2853.
3-Oxo-OPC4-CoA => (+)-7-Isojasmonic acid CoA. (+)-7-Isojasmonic acid CoA + Acetyl-CoA <=> CoA + 3-Oxo-OPC4-CoA (R07899, EC 2.3.1.16). Catalysed by acetyl-CoA acyltransferase: NP80_2853.
